# Cardiolipin Biosynthesis CL(20:2(11Z,14Z)/20:3(11Z,14Z,17Z)/20:3(11Z,14Z,17Z)/14:0) (SMP0248516)

Organism: Homo sapiens
Category: Metabolite Pathway / Metabolic

## Description
Cardiolipin (CL) is an important component of the inner mitochondrial membrane where it constitutes about 20% of the total lipid composition. It is essential for the optimal function of numerous enzymes that are involved in mitochondrial energy metabolism (Wikipedia). Cardiolipin biosynthesis occurs mainly in the mitochondria, but there also exists an alternative synthesis route for CDP-diacylglycerol that takes place in the endoplasmic reticulum. This second route may supplement this pathway. All membrane-localized enzymes are coloured dark green in the image. First, dihydroxyacetone phosphate (or glycerone phosphate) from glycolysis is used by the cytosolic enzyme glycerol-3-phosphate dehydrogenase [NAD(+)] to synthesize sn-glycerol 3-phosphate. Second, the mitochondrial outer membrane enzyme glycerol-3-phosphate acyltransferase esterifies an acyl-group to the sn-1 position of sn-glycerol 3-phosphate to form 1-acyl-sn-glycerol 3-phosphate (lysophosphatidic acid or LPA). Third, the enzyme 1-acyl-sn-glycerol-3-phosphate acyltransferase converts LPA into phosphatidic acid (PA or 1,2-diacyl-sn-glycerol 3-phosphate) by esterifying an acyl-group to the sn-2 position of the glycerol backbone. PA is then transferred to the inner mitochondrial membrane to continue cardiolipin synthesis. Fourth, magnesium-dependent phosphatidate cytidylyltransferase catalyzes the conversion of PA into CDP-diacylglycerol. Fifth, CDP-diacylglycerol--glycerol-3-phosphate 3-phosphatidyltransferase synthesizes phosphatidylglycerophosphate (PGP). Sixth, phosphatidylglycerophosphatase and protein-tyrosine phosphatase dephosphorylates PGP to form phosphatidylglycerol (PG). Last, cardiolipin synthase catalyzes the synthesis of cardiolipin by transferring a phosphatidyl group from a second CDP-diacylglycerol to PG. It requires a divalent metal cation cofactor.

## Proteins
Glycerol-3-phosphate dehydrogenase [NAD(+)], cytoplasmic (GPD1, P21695); 1-Acyl-sn-glycerol-3-phosphate acyltransferase epsilon (AGPAT5, Q9NUQ2); Phosphatidate cytidylyltransferase 2 (CDS2, O95674); CDP-diacylglycerol--glycerol-3-phosphate 3-phosphatidyltransferase, mitochondrial (PGS1, Q32NB8); Phosphatidylglycerophosphatase and protein-tyrosine phosphatase 1 (PTPMT1, Q8WUK0); Cardiolipin synthase (CRLS1, Q9UJA2); Glycerol-3-phosphate acyltransferase

## Genes in the diagram
GPAM

## Metabolites
Coenzyme A; Cytidine monophosphate; Cytidine triphosphate; Dihydroxyacetone phosphate; Eicosadienoyl-CoA; Eicosatrienoyl-CoA; Glycerol 3-phosphate; Hydrogen Ion; LysoPA(20:2(11Z,14Z)/0:0); NAD; NADH; PG(16:0/16:0); Phosphate; Pyrophosphate; Water

## Reactions among these elements
1. Dihydroxyacetone phosphate + NADH => Glycerol 3-phosphate + NAD; enzyme: Glycerol-3-phosphate dehydrogenase [NAD(+)], cytoplasmic (GPD1)
2. Eicosadienoyl-CoA + Glycerol 3-phosphate => Coenzyme A + LysoPA(20:2(11Z,14Z)/0:0); enzyme: Glycerol-3-phosphate acyltransferase (GPAM)

## References
PMID 16678169, PMID 21173190, PMID 22409430, PMID 18238778, PMID 24549054, PMID 7772607, PMID 14702039, PMID 17974005